One subsystem of model (SysBioChalmers/EnzymeConstrained_humanModels), a genome-scale metabolic model of Homo sapiens: 385 reactions and 56 genes (part 1 of 2).

reaction | equation | compartment | EC | gene rule | PMID
Transport into the Mitochondria (Carnitine) | ocosatetraenoylcarnitine [cytosol] <-> ocosatetraenoylcarnitine [mitochondria] | several | - | SLC25A20 | -
Aldehyde Dehydrogenase (Pristanal, NAD) | H2O + NAD+ + 2(S)-pristanal -> 2 H+ + NADH + pristanic acid | cytosol | - | ALDH3A2 | 11591435, 8528251
Fatty-Acid- Coenzyme A Ligase | ATP + CoA + pristanic acid -> AMP + PPi + Pristanoyl Coenzyme A | cytosol | 6.2.1.3 | SLC27A2 | 11591435
Transport into the Mitochondria (Carnitine) | eicosanoylcarnitine [cytosol] <-> eicosanoylcarnitine [mitochondria] | several | - | SLC25A20 | -
C160 Transport into the Mitochondria | L-palmitoylcarnitine [cytosol] <-> L-palmitoylcarnitine [mitochondria] | several | - | SLC25A20 | 14598172
C161 Transport into the Mitochondria | palmitoleoyl-carnitine [cytosol] <-> palmitoleoyl-carnitine [mitochondria] | several | 2.3.1.21 | SLC25A20 | -
C180 Transport into the Mitochondria | stearoylcarnitine [cytosol] <-> stearoylcarnitine [mitochondria] | several | - | SLC25A20 | 14598172
Transport of Octadecenoyl Coenzyme A into Mitochondrial Matrix | L-carnitine + oleoyl-CoA <-> CoA + octadecenoylcarnitine(5) | cytosol | 2.3.1.21 | CPT1A or CPT1B | 1988962
C181 Transport into the Mitochondria | octadecenoylcarnitine(5) [cytosol] <-> octadecenoylcarnitine(5) [mitochondria] | several | 2.3.1.21 | SLC25A20 | 14598172
Transport of Octadecenoyl Coenzyme A into Mitochondrial Matrix | CoA + octadecenoylcarnitine(5) <-> L-carnitine + oleoyl-CoA | mitochondria | 2.3.1.21 | CPT2 | 1528846, 1988962
C161 Transport into the Mitochondria | CoA + hexadecenoylcarnitine(9) <-> (2E)-hexadecenoyl-CoA + L-carnitine | mitochondria | 2.3.1.21 | CPT2 | -
Beta Oxidation Fatty Acid | (2E)-hexadecenoyl-CoA + 4 CoA + 3 FAD + 4 H2O + 4 NAD+ -> 4 acetyl-CoA + 3 FADH2 + 4 H+ + 4 NADH + octanoyl-CoA | mitochondria | 4.2.1.74 | ACADM or ACADS | -
Acetyl Coenzyme A C-Acyltransferase | CoA + 3-Oxo-Cis-8-Tetradecenoyl Coenzyme A <-> acetyl-CoA + Cis-6-Dodecenoyl Coenzyme A | mitochondria | 2.3.1.16 | HADHA or HADHB or ACAA2 | 10407780, 7775433
Acyl Coenzyme A Oxidase | O2 + Cis-6-Dodecenoyl Coenzyme A -> H2O2 + trans,cis-lauro-2,6-dienoyl-CoA | mitochondria | 1.3.3.6 | ACOX1 | 11356164, 7775433
Beta Oxidation of Med/Long Chain Fatty Acid | 3 CoA + 3 FAD + 3 H2O + 3 NAD+ + octanoyl-CoA -> 4 acetyl-CoA + 3 FADH2 + 3 H+ + 3 NADH | mitochondria | 1.3.99.3 | ACADM or ACADS | 2565344, 3035565
Trans-Oct-2-Enoyl Coenzyme A Reductase | NADP+ + octanoyl-CoA <-> (2E)-octenoyl-CoA + H+ + NADPH | mitochondria | 1.3.1.38 | PECR or MECR | 12654921
Acyl-CoA Oxidase | octanoyl-CoA + ubiquinone -> (2E)-octenoyl-CoA + ubiquinol | mitochondria | 1.3.3.6 | ACOX3 or ACOX1 | 17603022, 1774065, 3597357, 6240978, 7876265
Fatty Acid Beta Oxidation (C8->C6), Mitochondrial | CoA + FAD + H2O + NAD+ + octanoyl-CoA -> acetyl-CoA + FADH2 + H+ + hexanoyl-CoA + NADH | mitochondria | - | ACADM and ECHS1 and HADH and ACAA2 | 20195903, 20490924
Trans-Hex-2-Enoyl Coenzyme A Reductase | (2E)-hexenoyl-CoA + H+ + NADPH <-> hexanoyl-CoA + NADP+ | mitochondria | 1.3.1.38 | PECR or MECR | 12654921
Acyl-CoA Oxidase | hexanoyl-CoA + ubiquinone -> (2E)-hexenoyl-CoA + ubiquinol | mitochondria | 1.3.3.6 | ACOX3 or ACOX1 | 17603022, 1774065, 3597357, 6240978, 7876265
Fatty Acid Beta Oxidation (C6:1->C4:0), Mitochondrial | (2E)-hexenoyl-CoA + CoA + H2O + NAD+ -> acetyl-CoA + butyryl-CoA + H+ + NADH | mitochondria | - | ECHS1 and HADH and ACAA2 | 20195903, 20490924
Fatty Acid Beta Oxidation (C4->C2), Mitochondrial | butyryl-CoA + CoA + FAD + H2O + NAD+ -> 2 acetyl-CoA + FADH2 + H+ + NADH | mitochondria | - | ACADS and ECHS1 and HADH and ACAA2 | 20195903, 20490924
Fatty Acid Beta Oxidation (C6->C4), Mitochondrial | CoA + FAD + H2O + hexanoyl-CoA + NAD+ -> acetyl-CoA + butyryl-CoA + FADH2 + H+ + NADH | mitochondria | - | ACADM and ECHS1 and HADH and ACAA2 | 20195903, 20490924
Trans-Hexadec-2-Enoyl Coenzyme A Reductase | NADP+ + palmitoyl-CoA <-> (2E)-hexadecenoyl-CoA + H+ + NADPH | mitochondria | 1.3.1.38 | PECR or MECR | 12654921
Carnitine Transferase | (9E)-octadecenoylcarnitine + CoA <-> (2E)-octadecenoyl-CoA + L-carnitine | mitochondria | 2.6.1.1 | CPT2 | -
Beta Oxidation Fatty Acid | (2E)-octadecenoyl-CoA + 5 CoA + 4 FAD + 5 H2O + 5 NAD+ -> 5 acetyl-CoA + 4 FADH2 + 5 H+ + 5 NADH + octanoyl-CoA | mitochondria | 4.2.1.74 | ACADM or ACADS | -
Carnitine Transferase | CoA + Alpha-Linolenyl Carnitine <-> L-carnitine + linolenoyl-CoA | mitochondria | - | CPT2 | -
R Group Transport into the Mitochondria | CoA + R Total 2 Carnitine <-> L-carnitine + R Total 2 Coenzyme A | mitochondria | 1.7.14.1 | CPT2 | 11274214, 1528846, 1988962
R Group Transport into the Mitochondria | CoA + R Total 3 Carnitine <-> L-carnitine + R Total 3 Coenzyme A | mitochondria | 5.1.3.1 | CPT2 | 11274214, 1528846, 1988962
R Group Transport into the Mitochondria | CoA + R Total Carnitine <-> L-carnitine + R Total Coenzyme A | mitochondria | - | CPT2 | 11274214, 1528846, 1988962
Carnitine Transferase | CoA + (9Z,12Z,15Z,18Z,21Z)-tetracosapentaenoylcarnitine <-> L-carnitine + (9Z,12Z,15Z,18Z,21Z)-tetracosapentaenoyl-CoA | mitochondria | - | CPT2 | -
Carnitine Transferase | CoA + (6Z,9Z,12Z,15Z,18Z)-tetracosapentaenoylcarnitine <-> L-carnitine + (6Z,9Z,12Z,15Z,18Z)-tetracosapentaenoyl-CoA | mitochondria | - | CPT2 | -
Carnitine Transferase | CoA + (9Z,12Z,15Z,18Z)-tetracosatetraenoylcarnitine <-> L-carnitine + (9Z,12Z,15Z,18Z)-tetracosatetraenoyl-CoA | mitochondria | 3.6.1.15 | CPT2 | -
Carnitine Transferase | CoA + tetradecenoylcarnitine(5) <-> L-carnitine + myristoyl-CoA | mitochondria | - | CPT2 | -
Transport of 11-Octadecenoyl Carnitine into the Mitochondrial Matrix | CoA + 11-Octadecenoyl Carnitine <-> L-carnitine + 11-Octadecenoyl Coenzyme A | mitochondria | - | CPT2 | -
Beta Oxidation Fatty Acid | 5 CoA + 4 FAD + 5 H2O + 5 NAD+ + 11-Octadecenoyl Coenzyme A -> 5 acetyl-CoA + 4 FADH2 + 5 H+ + 5 NADH + octanoyl-CoA | mitochondria | 4.2.1.74 | ACADM or ACADS | -
Fatty Acid Beta Oxidation (C18:1->C16:1), Mitochondrial | CoA + FAD + H2O + NAD+ + 11-Octadecenoyl Coenzyme A -> acetyl-CoA + FADH2 + H+ + NADH + palmitoleoyl-CoA | mitochondria | - | ACADVL and HADHA and HADHB | 20195903, 20490924
Beta Oxidation Fatty Acid | 4 CoA + 3 FAD + 4 H2O + 4 NAD+ + palmitoleoyl-CoA -> 4 acetyl-CoA + 3 FADH2 + 4 H+ + 4 NADH + octanoyl-CoA | mitochondria | 4.2.1.74 | ACADM or ACADS | -
Fatty Acid Beta Oxidation (C16:1->C14:1), Mitochondrial | CoA + FAD + H2O + NAD+ + palmitoleoyl-CoA -> acetyl-CoA + FADH2 + H+ + NADH + 7-Tetradecenoyl Coenzyme A | mitochondria | - | ACADVL and HADHA and HADHB | 20195903, 20490924
Fatty Acid Beta Oxidation (C14:1->C12:1), Mitochondrial | CoA + FAD + H2O + NAD+ + 7-Tetradecenoyl Coenzyme A -> acetyl-CoA + FADH2 + H+ + NADH + 5-Dodecenoyl Coenzyme A | mitochondria | - | ACADVL and HADHA and HADHB | 20195903, 20490924
Fatty Acid Beta Oxidation (C12:1->C10:1), Mitochondrial | CoA + FAD + H2O + NAD+ + 5-Dodecenoyl Coenzyme A -> acetyl-CoA + FADH2 + H+ + NADH + trans-3-decenoyl-CoA | mitochondria | - | ACADM and ECHS1 and HADH and ACAA2 | 20195903, 20490924
Fatty Acid Beta Oxidation (C14:1->C14:1Oh), Mitochondrial | FAD + H2O + 7-Tetradecenoyl Coenzyme A -> FADH2 + 3-Hydroxy Tetradecenoyl-7 Coenzyme A | mitochondria | - | ACADVL and HADHA | 21281499
Transport of 3-Hydroxytetradecenoyl Coenzyme A from Mitochondria into Cytosol | 3-Hydroxy Tetradecenoyl-7 Coenzyme A [mitochondria] <-> 3-Hydroxy Tetradecenoyl-7 Coenzyme A [cytosol] | several | - | DBI | 20511713, 11859412, 16908521, 8001684
Production of 3-Hydroxytetradecenoyl Carnitine | L-carnitine + 3-Hydroxy Tetradecenoyl-7 Coenzyme A <-> CoA + 3-Hydroxy Tetradecenoyl-7-Carnitine | cytosol | - | CPT1A or CPT1B | 21281499
Production of 3-Hydroxyhexadecenoylcoa | FAD + H2O + palmitoleoyl-CoA -> FADH2 + 3-Hydroxyhexadecenoyl Coenzyme A | mitochondria | - | ACADVL and HADHA | 9510849
Transport of 3-Hydroxyhexadecenoylcoa from Mitochondria into the Cytosol | 3-Hydroxyhexadecenoyl Coenzyme A [mitochondria] <-> 3-Hydroxyhexadecenoyl Coenzyme A [cytosol] | several | - | DBI | 20511713, 11859412, 16908521, 8001684
Production of 3-Hydroxyhexadecenoylcarnitine | L-carnitine + 3-Hydroxyhexadecenoyl Coenzyme A <-> CoA + 3-Hydroxyhexadecenoylcarnitine | cytosol | - | CPT1A or CPT1B | -
Beta Oxidation of Long Chain Fatty Acid | 6 CoA + 6 FAD + 6 H2O + myristoyl-CoA + 6 NAD+ -> 7 acetyl-CoA + 6 FADH2 + 6 H+ + 6 NADH | mitochondria | 1.3.99.3 | ACADM or ACADS | 2565344
Trans-Tetradec-2-Enoyl Coenzyme A Reductase | myristoyl-CoA + NADP+ <-> (2E)-tetradecenoyl-CoA + H+ + NADPH | mitochondria | 1.3.1.38 | PECR or MECR | 12654921
Acyl-CoA Oxidase | myristoyl-CoA + ubiquinone -> (2E)-tetradecenoyl-CoA + ubiquinol | mitochondria | 1.3.3.6 | ACOX3 or ACOX1 | 17603022, 1774065, 3597357, 6240978, 7876265
Fatty Acid Beta Oxidation (C14->C12), Mitochondrial | CoA + FAD + H2O + myristoyl-CoA + NAD+ -> acetyl-CoA + FADH2 + H+ + lauroyl-CoA + NADH | mitochondria | - | ACADVL and HADHA and HADHB | 20195903, 20490924
Trans-Dodec-2-Enoyl Coenzyme A Reductase | lauroyl-CoA + NADP+ <-> (2E)-dodecenoyl-CoA + H+ + NADPH | mitochondria | 1.3.1.38 | PECR or MECR | 12654921
Acyl-CoA Oxidase | lauroyl-CoA + ubiquinone -> (2E)-dodecenoyl-CoA + ubiquinol | mitochondria | 1.3.3.6 | ACOX3 or ACOX1 | 17603022, 1774065, 3597357, 6240978, 7876265
Fatty Acid Beta Oxidation (C12->C10), Mitochondrial | CoA + FAD + H2O + lauroyl-CoA + NAD+ -> acetyl-CoA + decanoyl-CoA + FADH2 + H+ + NADH | mitochondria | - | ACADM and ECHS1 and HADH and ACAA2 | 20195903, 20490924
Trans-Dec-2-Enoyl Coenzyme A Reductase | decanoyl-CoA + NADP+ <-> (2E)-decenoyl-CoA + H+ + NADPH | mitochondria | 1.3.1.38 | PECR or MECR | 12654921
Fatty Acid Beta Oxidation (C10:1->C8), Mitochondrial | (2E)-decenoyl-CoA + CoA + H2O + NAD+ -> acetyl-CoA + H+ + NADH + octanoyl-CoA | mitochondria | - | ECHS1 and HADH and ACAA2 | 20195903, 20490924
Acyl-CoA Oxidase | decanoyl-CoA + ubiquinone -> (2E)-decenoyl-CoA + ubiquinol | mitochondria | 1.3.3.6 | ACOX3 or ACOX1 | 17603022, 1774065, 3597357, 6240978, 7876265
Fatty Acid Beta Oxidation (C10->Ohc10), Mitochondrial | decanoyl-CoA + FAD + H2O -> (S)-hydroxydecanoyl-CoA + FADH2 | mitochondria | - | ACADM and ECHS1 | 1730577, 1912723, 7318031
Transport of (S)-3-Hydroxydecanoyl Coenzyme A from Mitochondria into the Cytosol | (S)-hydroxydecanoyl-CoA [mitochondria] <-> (S)-hydroxydecanoyl-CoA [cytosol] | several | - | DBI | 20511713, 11859412, 16908521, 8001684
Production of 3-Ohdecanoylcarnitinec | L-carnitine + (S)-hydroxydecanoyl-CoA <-> CoA + 3-Hydroxydecanoylcarnitine | cytosol | - | CPT1A or CPT1B | -
Fatty Acid Beta Oxidation (C10->C8), Mitochondrial | CoA + decanoyl-CoA + FAD + H2O + NAD+ -> acetyl-CoA + FADH2 + H+ + NADH + octanoyl-CoA | mitochondria | - | ACADM and ECHS1 and HADH and ACAA2 | 20195903, 20490924
Fatty Acid Beta Oxidation (C12->Ohc12), Mitochondrial | FAD + H2O + lauroyl-CoA -> (S)-3-hydroxydodecanoyl-CoA + FADH2 | mitochondria | - | ACADM and ECHS1 | 1730577
Transport of (S)-3-Hydroxydodecanoyl Coenzyme A from Mitochondria into the Cytosol | (S)-3-hydroxydodecanoyl-CoA [mitochondria] <-> (S)-3-hydroxydodecanoyl-CoA [cytosol] | several | - | DBI | 20511713, 11859412, 16908521, 8001684
Production of 3-Ohdodecanoylcarnitinec | L-carnitine + (S)-3-hydroxydodecanoyl-CoA <-> CoA + 3-Hydroxydodecanoylcarnitine | cytosol | - | CPT1A or CPT1B | -
Fatty Acid Beta Oxidation (C14->C14Oh), Mitochondrial | FAD + H2O + myristoyl-CoA -> (S)-3-hydroxytetradecanoyl-CoA + FADH2 | mitochondria | - | ACADVL and HADHA | 11427448
Transport of (S)-3-Hydroxytetradecanoyl Coenzyme A from Mitochondria into the Cytosol | (S)-3-hydroxytetradecanoyl-CoA [mitochondria] <-> (S)-3-hydroxytetradecanoyl-CoA [cytosol] | several | - | DBI | 20511713, 11859412, 16908521, 8001684
Production of 3-Hydroxytetradecanoylcarnitine | L-carnitine + (S)-3-hydroxytetradecanoyl-CoA <-> CoA + 3-Hydroxy-Tetradecanoyl Carnitine | cytosol | - | CPT1A or CPT1B | -
Beta Oxidation of Fatty Acid | 5 CoA + 2 FAD + 5 H2O + linolenoyl-CoA + 5 NAD+ -> 5 acetyl-CoA + 2 FADH2 + 5 H+ + 5 NADH + octanoyl-CoA | mitochondria | 4.2.1.74 | ACADM or ACADS | -
Fatty Acid Beta Oxidation (C18:3->C16:3), Mitochondrial | CoA + FAD + H2O + linolenoyl-CoA + NAD+ -> acetyl-CoA + FADH2 + H+ + NADH + 7,10,13-Hexadecatrienoyl Coenzyme A | mitochondria | - | ACADVL and HADHA and HADHB | 20195903, 20490924
Fatty Acid Beta Oxidation (C16:3->C14:3), Mitochondrial | CoA + FAD + H2O + NAD+ + 7,10,13-Hexadecatrienoyl Coenzyme A -> acetyl-CoA + FADH2 + H+ + NADH + 5,8,11-Tetradecatrienoyl Coenzyme A | mitochondria | - | ACADVL and HADHA and HADHB | 20195903, 20490924
Fatty Acid Beta Oxidation (C14:3->C12:3), Mitochondrial | CoA + FAD + H2O + NAD+ + 5,8,11-Tetradecatrienoyl Coenzyme A -> acetyl-CoA + FADH2 + H+ + NADH + 3,6,9-Dodecatrienoyl Coenzyme A | mitochondria | - | ACADVL and HADHA and HADHB | 20195903, 20490924
Isomerization (C12:3), Mitochondrial | 3,6,9-Dodecatrienoyl Coenzyme A -> 2,6,9-Dodecatrienoyl Coenzyme A | mitochondria | - | ECI1 | -
Fatty Acid Beta Oxidation (C12:3->C10:2), Mitochondrial | CoA + H2O + NAD+ + 2,6,9-Dodecatrienoyl Coenzyme A -> acetyl-CoA + H+ + NADH + 4,7-Decadienoyl Coenzyme A | mitochondria | - | ECHS1 and HADH and ACAA2 | 20195903, 20490924
Fatty Acid Beta Oxidation (C10:2->C10:3), Mitochondrial | FAD + 4,7-Decadienoyl Coenzyme A -> FADH2 + 2,4,7-Decatrienoyl Coenzyme A | mitochondria | - | ACADM | 15337167
Fatty Acid Beta Oxidation (C10:3->C10:2), Mitochondrial | H+ + NADPH + 2,4,7-Decatrienoyl Coenzyme A -> NADP+ + 3,7-Decadienoyl Coenzyme A | mitochondria | - | DECR1 | 7818482
Isomerization (C10:2), Mitochondrial | 3,7-Decadienoyl Coenzyme A -> 2,7-Decadienoyl Coenzyme A | mitochondria | - | ECI1 | -
Fatty Acid Beta Oxidation (C10:2->C8:1), Mitochondrial | CoA + H2O + NAD+ + 2,7-Decadienoyl Coenzyme A -> acetyl-CoA + H+ + NADH + 5-Octenoyl Coenzyme A | mitochondria | - | ECHS1 and HADH and ACAA2 | 20195903, 20490924
Fatty Acid Beta Oxidation (C8:1->C6:1), Mitochondrial | CoA + FAD + H2O + NAD+ + 5-Octenoyl Coenzyme A -> acetyl-CoA + FADH2 + H+ + NADH + 3-Hexenoyl Coenzyme A | mitochondria | - | ACADM and ECHS1 and HADH and ACAA2 | 20195903, 20490924
Isomerization (C6:1), Mitochondrial | 3-Hexenoyl Coenzyme A -> (2E)-hexenoyl-CoA | mitochondria | - | ECI1 | -
Hydrolysis of 7, 10, 13-Hexadecatrienoylcoa to 7, 10, 13-Hexadecatrienoic Acid | H2O + 7,10,13-Hexadecatrienoyl Coenzyme A -> CoA + H+ + (Z,Z,Z)-7,10,13-Hexadecatrienoic Acid | mitochondria | 3.1.2.2 | ACOT7 or ACOT8 or ACOT13 or ACOT2 | 11755680
Beta Oxidation Fatty Acid | 5 CoA + 4 FAD + 5 H2O + 5 NAD+ + oleoyl-CoA -> 5 acetyl-CoA + 4 FADH2 + 5 H+ + 5 NADH + octanoyl-CoA | mitochondria | 4.2.1.74 | ACADM or ACADS | -
Arachidonic Acid Transport into the Mitochondria | arachidonyl-carnitine [cytosol] <-> arachidonyl-carnitine [mitochondria] | several | - | SLC25A20 | 14598172
Transport into the Mitochondria (Carnitine) | (7Z,10Z,13Z,16Z,19Z)-docosapentaenoylcarnitine [cytosol] <-> (7Z,10Z,13Z,16Z,19Z)-docosapentaenoylcarnitine [mitochondria] | several | - | SLC25A20 | -
Transport into the Mitochondria (Carnitine) | (4Z,7Z,10Z,13Z,16Z)-docosapentaenoylcarnitine [cytosol] <-> (4Z,7Z,10Z,13Z,16Z)-docosapentaenoylcarnitine [mitochondria] | several | 3.5.4.12 | SLC25A20 | -
Transport into the Mitochondria (Carnitine) | eicosatrienoylcarnitine [cytosol] <-> eicosatrienoylcarnitine [mitochondria] | several | - | SLC25A20 | -
4, 8 Dimethylnonanoyl Carnitine Transport, Mitochondrial | 4,8-dimethylnonanoylcarnitine [cytosol] <-> 4,8-dimethylnonanoylcarnitine [mitochondria] | several | 2.3.1.21 | - | 9299016, 9819701
Transport of 8Z,11Z,14Z,17Z-Eicosatetraenoylcarnitine, Mitochondrial | (8Z,11Z,14Z,17Z)-eicosatetraenoylcarnitine [cytosol] <-> (8Z,11Z,14Z,17Z)-eicosatetraenoylcarnitine [mitochondria] | several | - | SLC25A20 | -
Fatty-Acid- Coenzyme A Ligase | ATP + CoA + elaidate <-> (2E)-octadecenoyl-CoA + AMP + PPi | cytosol | 6.2.1.3 | ACSL1 | 15292367
Carnitine O-Palmitoyltransferase | (2E)-octadecenoyl-CoA + L-carnitine <-> (9E)-octadecenoylcarnitine + CoA | cytosol | 2.3.1.21 | CPT1A or CPT1B | -
Transport of (9E)-Octadecenoylcarnitine, Mitochondrial | (9E)-octadecenoylcarnitine [cytosol] <-> (9E)-octadecenoylcarnitine [mitochondria] | several | 2.3.1.21 | SLC25A20 | -
Beta Oxidation of Long Chain Fatty Acid (Odd Chain) | 7 CoA + 7 FAD + 7 H2O + heptadecanoyl-CoA + 7 NAD+ -> 7 acetyl-CoA + 7 FADH2 + 7 H+ + 7 NADH + propanoyl-CoA | mitochondria | 1.3.99.3 | ACADM | 2565344
Beta Oxidation of Fatty Acid | 5 CoA + 3 FAD + 5 H2O + linoleoyl-CoA + 5 NAD+ -> 5 acetyl-CoA + 3 FADH2 + 5 H+ + 5 NADH + octanoyl-CoA | mitochondria | 4.2.1.74 | ACADM or ACADS | -
Beta Oxidation of Fatty Acid | (6Z,9Z)-octadecadienoyl-CoA + 5 CoA + 3 FAD + 5 H2O + 5 NAD+ -> 5 acetyl-CoA + 3 FADH2 + 5 H+ + 5 NADH + octanoyl-CoA | mitochondria | 4.2.1.74 | ACADM or ACADS | -
Beta Oxidation of Long Chain Fatty Acid | CoA + eicosanoyl-CoA + FAD + H2O + NAD+ -> acetyl-CoA + FADH2 + H+ + NADH + stearoyl-CoA | mitochondria | 4.2.1.74 | ACADM or ACADS | -
Beta Oxidation of Long Chain Fatty Acid | CoA + FAD + H2O + NAD+ + stearoyl-CoA -> acetyl-CoA + FADH2 + H+ + NADH + palmitoyl-CoA | mitochondria | 1.3.99.3 | ACADM or ACADS | 2565344, 3035565
Beta Oxidation of Long Chain Fatty Acid | 7 CoA + 7 FAD + 7 H2O + 7 NAD+ + palmitoyl-CoA -> 8 acetyl-CoA + 7 FADH2 + 7 H+ + 7 NADH | mitochondria | 1.3.99.3 | ACADM or ACADS | 2565344, 3035565
Beta Oxidation of Long Chain Fatty Acid | 4 CoA + 4 FAD + 4 H2O + 4 NAD+ + palmitoyl-CoA -> 4 acetyl-CoA + 4 FADH2 + 4 H+ + 4 NADH + octanoyl-CoA | mitochondria | 4.2.1.74 | ACADM or ACADS | -
Palmitoyl Coenzyme A:Oxygen 2-Oxidoreductase | palmitoyl-CoA + ubiquinone -> (2E)-hexadecenoyl-CoA + ubiquinol | mitochondria | 1.3.99.3 | ACADVL or ACOX3 or ACADM or ACOX1 | 17603022, 1774065, 3597357, 6240978, 7876265
Fatty Acid Beta Oxidation (C16->C14), Mitochondrial | CoA + FAD + H2O + NAD+ + palmitoyl-CoA -> acetyl-CoA + FADH2 + H+ + myristoyl-CoA + NADH | mitochondria | - | ACADVL and HADHA and HADHB | 20195903, 20490924
Fatty Acid Beta Oxidation (C16->C16Oh), Mitochondrial | FAD + H2O + palmitoyl-CoA -> FADH2 + 3-Hydroxyhexadecanoyl Coenzyme A | mitochondria | - | ACADVL and HADHA | 9510849
Transport of 3-Hydroxyhexadecanoylcoa from Mitochondria into the Cytosol | 3-Hydroxyhexadecanoyl Coenzyme A [mitochondria] <-> 3-Hydroxyhexadecanoyl Coenzyme A [cytosol] | several | - | DBI | 20511713, 11859412, 16908521, 8001684
Production of 3-Hydroxyhexadecanoylcarnitinec | L-carnitine + 3-Hydroxyhexadecanoyl Coenzyme A <-> CoA + 3-Hydroxyhexadecanoylcarnitine | cytosol | - | CPT1A or CPT1B | -
Fatty Acid Beta Oxidation (C18->C18Oh), Mitochondrial | FAD + H2O + stearoyl-CoA -> FADH2 + (S)-3-Hydroxyoctadecanoyl Coenzyme A | mitochondria | - | ACADVL and HADHA | 11751554
Transport of (S)-3-Hydroxyoctadecanoyl Coenzyme A from Mitochondria into the Cytosol | (S)-3-Hydroxyoctadecanoyl Coenzyme A [mitochondria] <-> (S)-3-Hydroxyoctadecanoyl Coenzyme A [cytosol] | several | - | DBI | 20511713, 11859412, 16908521, 8001684
Production of 3-Hydroxyoctadecanoylcarnitine | L-carnitine + (S)-3-Hydroxyoctadecanoyl Coenzyme A <-> CoA + 3-Hydroxyoctadecanoyl Carnitine | cytosol | - | CPT1A or CPT1B | 7977144
Beta Oxidation of Fatty Acid | CoA + dihomo-gamma-linolenoyl-CoA + FAD + H2O + NAD+ -> acetyl-CoA + FADH2 + gamma-linolenoyl-CoA + H+ + NADH | mitochondria | 4.2.1.74 | ACADM or ACADS | -
Beta Oxidation of Fatty Acid | 5 CoA + gamma-linolenoyl-CoA + 5 H2O + 5 NAD+ + 2 O2 -> 5 acetyl-CoA + 5 H+ + 2 H2O2 + 5 NADH + octanoyl-CoA | mitochondria | 4.2.1.74 | ACADM or ACADS | -
Fatty Acid Beta Oxidation (C18:3->C16:3), Mitochondrial | CoA + FAD + gamma-linolenoyl-CoA + H2O + NAD+ -> acetyl-CoA + FADH2 + H+ + NADH + 4,7,10-Hexadecatrienoyl Coenzyme A | mitochondria | - | ACADVL and HADHA and HADHB | 20195903, 20490924
Fatty Acid Beta Oxidation (C16:3->C16:4), Mitochondrial | FAD + 4,7,10-Hexadecatrienoyl Coenzyme A -> FADH2 + 2,4,7,10-Hexadecatetraenoyl Coenzyme A | mitochondria | - | ACADVL | -
Fatty Acid Beta Oxidation (C16:4->C16:3), Mitochondrial | H+ + NADPH + 2,4,7,10-Hexadecatetraenoyl Coenzyme A -> NADP+ + 3,7,10-Hexadecatrienoyl Coenzyme A | mitochondria | - | DECR1 | 7818482
Isomerization (C16:3), Mitochondrial | 3,7,10-Hexadecatrienoyl Coenzyme A -> 2,7,10-Hexadecatrienoyl Coenzyme A | mitochondria | - | ECI1 | -
Fatty Acid Beta Oxidation (C16:3->C14:2), Mitochondrial | CoA + H2O + NAD+ + 2,7,10-Hexadecatrienoyl Coenzyme A -> acetyl-CoA + H+ + NADH + 5,8-Tetradecadienoyl Coenzyme A | mitochondria | - | HADHA and HADHB | 20195903, 20490924
Fatty Acid Beta Oxidation (C14:2->C12:2), Mitochondrial | CoA + FAD + H2O + NAD+ + 5,8-Tetradecadienoyl Coenzyme A -> acetyl-CoA + FADH2 + H+ + NADH + 3,6-Dodecadienoyl Coenzyme A | mitochondria | - | ACADVL and HADHA and HADHB | 20195903, 20490924
Isomerization (C12:2), Mitochondrial | 3,6-Dodecadienoyl Coenzyme A -> 2,6-Dodecadienoyl Coenzyme A | mitochondria | - | ECI1 | -
Fatty Acid Beta Oxidation (C12:2->C10:1), Mitochondrial | CoA + H2O + NAD+ + 2,6-Dodecadienoyl Coenzyme A -> 4-cis-decenoyl-CoA + acetyl-CoA + H+ + NADH | mitochondria | - | ECHS1 and HADH and ACAA2 | 20195903, 20490924
Acyl Coenzyme A Oxidase | 4-cis-decenoyl-CoA + O2 -> 2-trans-4-cis-decadienoyl-CoA + H2O2 | mitochondria | 1.3.3.6 | ACOX1 | 11356164, 7775433
Reduction (C10:2->C10:1), Mitochondrial | 2-trans-4-cis-decadienoyl-CoA + H+ + NADPH -> NADP+ + trans-3-decenoyl-CoA | mitochondria | - | DECR1 | 7818482
Beta Oxidation Fatty Acid | (8Z,11Z,14Z,17Z)-eicosatetraenoyl-CoA + CoA + FAD + H2O + NAD+ -> (6Z,9Z,12Z,15Z)-octadecatetraenoyl-CoA + acetyl-CoA + FADH2 + H+ + NADH | mitochondria | 4.2.1.74 | ACADM or ACADS | -
Beta Oxidation of Fatty Acid | (6Z,9Z,12Z,15Z)-octadecatetraenoyl-CoA + 5 CoA + FAD + 5 H2O + 5 NAD+ -> 5 acetyl-CoA + FADH2 + 5 H+ + 5 NADH + octanoyl-CoA | mitochondria | 4.2.1.74 | ACADM or ACADS | -
Fatty Acid Beta Oxidation (C18:4->C16:4), Mitochondrial | (6Z,9Z,12Z,15Z)-octadecatetraenoyl-CoA + CoA + FAD + H2O + NAD+ -> acetyl-CoA + FADH2 + H+ + NADH + 4,7,10,13-Hexadecatetraenoyl Coenzyme A | mitochondria | - | ACADVL and HADHA and HADHB | 20195903, 20490924
Fatty Acid Beta Oxidation (C16:4->C16:5), Mitochondrial | FAD + 4,7,10,13-Hexadecatetraenoyl Coenzyme A -> FADH2 + 2,4,7,10,13-Hexadecapentaenoyl Coenzyme A | mitochondria | - | ACADVL | -
Fatty Acid Beta Oxidation (C16:5->C16:4), Mitochondrial | H+ + NADPH + 2,4,7,10,13-Hexadecapentaenoyl Coenzyme A -> NADP+ + 3,7,10,13-Hexadecatetraenoyl Coenzyme A | mitochondria | - | DECR1 | 7818482
Isomerization (C16:4), Mitochondrial | 3,7,10,13-Hexadecatetraenoyl Coenzyme A -> 2,7,10,13-Hexadecatetraenoyl Coenzyme A | mitochondria | - | ECI1 | -
Fatty Acid Beta Oxidation (C16:4->C14:3), Mitochondrial | CoA + H2O + NAD+ + 2,7,10,13-Hexadecatetraenoyl Coenzyme A -> acetyl-CoA + H+ + NADH + 5,8,11-Tetradecatrienoyl Coenzyme A | mitochondria | - | HADHA and HADHB | 20195903, 20490924
Beta Oxidation of Long Chain Fatty Acid | (7Z,10Z,13Z,16Z)-docosatetraenoyl-CoA + CoA + FAD + H2O + NAD+ -> acetyl-CoA + arachidonyl-CoA + FADH2 + H+ + NADH | mitochondria | 4.2.1.74 | ACADM or ACADS | -
Beta Oxidation of Long Chain Fatty Acid | arachidonyl-CoA + 9 CoA + 5 FAD + 9 H2O + 9 NAD+ -> 10 acetyl-CoA + 5 FADH2 + 9 H+ + 9 NADH | mitochondria | 1.3.99.3 | ACADM or ACADS | 2565344, 3035565
Beta Oxidation of Long Chain Fatty Acid | (4Z,7Z,10Z,13Z,16Z)-docosapentaenoyl-CoA + CoA + H2O + NAD+ + O2 -> (5Z,8Z,11Z,14Z,17Z)-eicosapentaenoyl-CoA + acetyl-CoA + H+ + H2O2 + NADH | mitochondria | 4.2.1.74 | ACADM or ACADS | -
Beta Oxidation of Fatty Acid | (5Z,8Z,11Z,14Z,17Z)-eicosapentaenoyl-CoA + CoA + H2O + NAD+ -> (6Z,9Z,12Z,15Z)-octadecatetraenoyl-CoA + acetyl-CoA + H+ + NADH | mitochondria | 4.2.1.74 | ACADM or ACADS | -
Beta Oxidation of Long Chain Fatty Acid | (4Z,7Z,10Z,13Z,16Z,19Z)-docosahexaenoyl-CoA + CoA + H2O + NAD+ -> (5Z,8Z,11Z,14Z,17Z)-eicosapentaenoyl-CoA + acetyl-CoA + H+ + NADH | mitochondria | 4.2.1.74 | ACADM or ACADS | 2565344, 3035565
Beta Oxidation of Long Chain Fatty Acid | (15Z)-tetracosenoyl-CoA + 3 CoA + 3 H2O + 3 NAD+ + 3 O2 -> 3 acetyl-CoA + 3 H+ + 3 H2O2 + 3 NADH + oleoyl-CoA | peroxisome | 4.2.1.74 | (ACAA1 and HSD17B4 and ACOX1) or (ACAA1 and EHHADH and ACOX1) | -
Acetyl Coenzyme A C-Acyltransferase | 3-oxo-all-cis-6,9,12,15,18-tetracosapentaenoyl-CoA + CoA + 2 H+ <-> acetyl-CoA + (7Z,10Z,13Z,16Z)-docosatetraenoyl-CoA | peroxisome | 2.3.1.16 | ACAA1 | 11734209
Beta Oxidation of Long Chain Fatty Acid | CoA + H2O + NAD+ + O2 + (7Z,10Z,13Z,16Z)-docosatetraenoyl-CoA -> acetyl-CoA + arachidonyl-CoA + H+ + H2O2 + NADH | peroxisome | 4.2.1.74 | (ACAA1 and HSD17B4 and ACOX1) or (ACAA1 and EHHADH and ACOX1) | -
Palmitoyl Coenzyme A:L-Carnitine O-Palmitoyltransferase | arachidonyl-CoA + L-carnitine -> CoA + arachidonyl-carnitine | peroxisome | 2.3.1.21 | CPT1A and CPT2 | 1735445, 1988962, 2355017, 6361812, 7892212
Beta Oxidation of Long Chain Fatty Acid | (9Z,12Z,15Z,18Z)-tetracosatetraenoyl-CoA + CoA + H2O + NAD+ + O2 -> acetyl-CoA + H+ + H2O2 + NADH + (7Z,10Z,13Z,16Z)-docosatetraenoyl-CoA | peroxisome | 4.2.1.74 | (ACAA1 and HSD17B4 and ACOX1) or (ACAA1 and EHHADH and ACOX1) | -
Beta Oxidation of Long Chain Fatty Acid | (9Z,12Z,15Z,18Z,21Z)-tetracosapentaenoyl-CoA + CoA + H2O + NAD+ + O2 -> acetyl-CoA + H+ + H2O2 + NADH + (7Z,10Z,13Z,16Z,19Z)-docosapentaenoyl-CoA | peroxisome | 4.2.1.74 | (ACAA1 and HSD17B4 and ACOX1) or (ACAA1 and EHHADH and ACOX1) | -
Beta Oxidation of Long Chain Fatty Acid | (6Z,9Z,12Z,15Z,18Z)-tetracosapentaenoyl-CoA + CoA + H2O + NAD+ + O2 -> (4Z,7Z,10Z,13Z,16Z)-docosapentaenoyl-CoA + acetyl-CoA + H+ + H2O2 + NADH | peroxisome | 4.2.1.74 | (ACAA1 and HSD17B4 and ACOX1) or (ACAA1 and EHHADH and ACOX1) | -
Beta Oxidation of Long Chain Fatty Acid | (4Z,7Z,10Z,13Z,16Z)-docosapentaenoyl-CoA + CoA + H2O + NAD+ + O2 -> acetyl-CoA + H+ + H2O2 + NADH + (5Z,8Z,11Z,14Z,17Z)-eicosapentaenoyl-CoA | peroxisome | 4.2.1.74 | (ACAA1 and HSD17B4 and ACOX1) or (ACAA1 and EHHADH and ACOX1) | -
Beta Oxidation of Long Chain Fatty Acid | CoA + H2O + NAD+ + (5Z,8Z,11Z,14Z,17Z)-eicosapentaenoyl-CoA -> acetyl-CoA + H+ + NADH + (6Z,9Z,12Z,15Z)-octadecatetraenoyl-CoA | peroxisome | 4.2.1.74 | (ACAA1 and EHHADH and ACOX1) or (ACAA1 and HSD17B4 and ACOX1) | -
Beta Oxidation of Long Chain Fatty Acid | 5 CoA + 5 H2O + 5 NAD+ + O2 + (6Z,9Z,12Z,15Z)-octadecatetraenoyl-CoA -> 5 acetyl-CoA + 5 H+ + H2O2 + 5 NADH + octanoyl-CoA | peroxisome | 4.2.1.74 | (ACAA1 and HSD17B4 and ACOX1) or (ACAA1 and EHHADH and ACOX1) | -
Fatty Acid Beta Oxidation (C8->C6), Peroxisomal | CoA + H2O + NAD+ + O2 + octanoyl-CoA -> acetyl-CoA + H+ + H2O2 + hexanoyl-CoA + NADH | peroxisome | - | ACAA1 and EHHADH and HSD17B4 and ACOX1 | 11411544
Fatty Acid Beta Oxidation (C6->C4), Peroxisomal | CoA + H2O + hexanoyl-CoA + NAD+ + O2 -> acetyl-CoA + butyryl-CoA + H+ + H2O2 + NADH | peroxisome | - | ACAA1 and EHHADH and HSD17B4 and ACOX1 | 11356164
Fatty Acid Beta Oxidation (C18:4->C16:4), Peroxisomal | CoA + H2O + NAD+ + O2 + (6Z,9Z,12Z,15Z)-octadecatetraenoyl-CoA -> acetyl-CoA + H+ + H2O2 + NADH + 4,7,10,13-Hexadecatetraenoyl Coenzyme A | peroxisome | - | ACAA1 and EHHADH and HSD17B4 and ACOX1 | 20558530
Fatty Acid Beta Oxidation (C16:4->C16:5), Peroxisomal | O2 + 4,7,10,13-Hexadecatetraenoyl Coenzyme A -> H2O2 + 2,4,7,10,13-Hexadecapentaenoyl Coenzyme A | peroxisome | - | ACOX1 | 18536048, 17458872
Fatty Acid Beta Oxidation (C16:5->C16:4), Peroxisomal | H+ + NADPH + 2,4,7,10,13-Hexadecapentaenoyl Coenzyme A -> NADP+ + 3,7,10,13-Hexadecatetraenoyl Coenzyme A | peroxisome | - | DECR2 | 11514237
Isomerization (C16:4), Peroxisomal | 3,7,10,13-Hexadecatetraenoyl Coenzyme A -> 2,7,10,13-Hexadecatetraenoyl Coenzyme A | peroxisome | - | EHHADH or ECI2 | 2303409, 10419495
Fatty Acid Beta Oxidation (C16:4->C14:3), Peroxisomal | CoA + H2O + NAD+ + 2,7,10,13-Hexadecatetraenoyl Coenzyme A -> acetyl-CoA + H+ + NADH + 5,8,11-Tetradecatrienoyl Coenzyme A | peroxisome | - | ACAA1 and EHHADH and HSD17B4 | 7876265, 20558530
Fatty Acid Beta Oxidation (C14:3->C12:3), Peroxisomal | CoA + H2O + NAD+ + O2 + 5,8,11-Tetradecatrienoyl Coenzyme A -> acetyl-CoA + H+ + H2O2 + NADH + 3,6,9-Dodecatrienoyl Coenzyme A | peroxisome | - | ACAA1 and EHHADH and HSD17B4 and ACOX1 | 20558530
Isomerization (C12:3), Peroxisomal | 3,6,9-Dodecatrienoyl Coenzyme A -> 2,6,9-Dodecatrienoyl Coenzyme A | peroxisome | - | EHHADH or ECI2 | 2303409, 10419495
Fatty Acid Beta Oxidation (C12:3->C10:2), Peroxisomal | CoA + H2O + NAD+ + 2,6,9-Dodecatrienoyl Coenzyme A -> acetyl-CoA + H+ + NADH + 4,7-Decadienoyl Coenzyme A | peroxisome | - | ACAA1 and EHHADH and HSD17B4 | 20558530, 20064629
Fatty Acid Beta Oxidation (C10:2->C10:3), Peroxisomal | O2 + 4,7-Decadienoyl Coenzyme A -> H2O2 + 2,4,7-Decatrienoyl Coenzyme A | peroxisome | - | ACOX1 | 18536048, 17458872
Fatty Acid Beta Oxidation (C10:3->C10:2), Peroxisomal | H+ + NADPH + 2,4,7-Decatrienoyl Coenzyme A -> NADP+ + 3,7-Decadienoyl Coenzyme A | peroxisome | - | DECR2 | 11514237
Isomerization (C10:2), Peroxisomal | 3,7-Decadienoyl Coenzyme A -> 2,7-Decadienoyl Coenzyme A | peroxisome | - | EHHADH or ECI2 | 2303409, 10419495
Fatty Acid Beta Oxidation (C10:2->C8:1), Peroxisomal | CoA + H2O + NAD+ + 2,7-Decadienoyl Coenzyme A -> acetyl-CoA + H+ + NADH + 5-Octenoyl Coenzyme A | peroxisome | - | ACAA1 and EHHADH and HSD17B4 | 20558530
Fatty Acid Beta Oxidation (C8:1->C6:1), Peroxisomal | CoA + H2O + NAD+ + O2 + 5-Octenoyl Coenzyme A -> acetyl-CoA + H+ + H2O2 + NADH + 3-Hexenoyl Coenzyme A | peroxisome | - | ACAA1 and EHHADH and HSD17B4 and ACOX1 | 20558530
Isomerization (C6:1), Peroxisomal | 3-Hexenoyl Coenzyme A -> (2E)-hexenoyl-CoA | peroxisome | - | EHHADH or ECI2 | 2303409, 10419495
Fatty Acid Beta Oxidation (C6:1->C4:0), Peroxisomal | (2E)-hexenoyl-CoA + CoA + H2O + NAD+ -> acetyl-CoA + butyryl-CoA + H+ + NADH | peroxisome | - | ACAA1 and EHHADH and HSD17B4 | 20064629
Fatty Acid Beta Oxidation (C22:5->C22:6), Peroxisomal | (4Z,7Z,10Z,13Z,16Z)-docosapentaenoyl-CoA + O2 -> H2O2 + 2,4,7,10,13,16-Docosahexenoyl Coenzyme A | peroxisome | - | ACOX1 | 18536048, 17458872
Fatty Acid Beta Oxidation (C22:6->C22:5), Peroxisomal | H+ + NADPH + 2,4,7,10,13,16-Docosahexenoyl Coenzyme A -> NADP+ + 3,7,10,13,16-Docosapentenoyl Coenzyme A | peroxisome | - | DECR2 | 11514237
Isomerization (C22:5), Peroxisomal | 3,7,10,13,16-Docosapentenoyl Coenzyme A -> 2,7,10,13,16-Docosapentenoyl Coenzyme A | peroxisome | - | EHHADH or ECI2 | 2303409, 10419495
Fatty Acid Beta Oxidation (C22:5->C20:4), Peroxisomal | CoA + H2O + NAD+ + 2,7,10,13,16-Docosapentenoyl Coenzyme A -> acetyl-CoA + H+ + NADH + 5,8,11,14-Eicosatetraenoyl Coenzyme A | peroxisome | - | ACAA1 and EHHADH and HSD17B4 | 20064629
Fatty Acid Beta Oxidation (C20:4->C20:5), Peroxisomal | O2 + 5,8,11,14-Eicosatetraenoyl Coenzyme A -> H2O2 + 2,5,8,11,14-Eicosapentaenoyl Coenzyme A | peroxisome | - | ACOX1 | 18536048, 17458872
Fatty Acid Beta Oxidation (C20:5->C18:4), Peroxisomal | CoA + H2O + NAD+ + 2,5,8,11,14-Eicosapentaenoyl Coenzyme A -> acetyl-CoA + H+ + NADH + 3,6,9,12-Octadecatetraenoyl Coenzyme A | peroxisome | - | ACAA1 and EHHADH and HSD17B4 | 20064629
Isomerization (C18:4), Peroxisomal | 3,6,9,12-Octadecatetraenoyl Coenzyme A -> 2,6,9,12-Octadecatetraenoyl Coenzyme A | peroxisome | - | EHHADH or ECI2 | 2303409, 10419495
Fatty Acid Beta Oxidation (C18:4->C16:3), Peroxisomal | CoA + H2O + NAD+ + 2,6,9,12-Octadecatetraenoyl Coenzyme A -> acetyl-CoA + H+ + NADH + 4,7,10-Hexadecatrienoyl Coenzyme A | peroxisome | - | ACAA1 and EHHADH and HSD17B4 | 20064629
Fatty Acid Beta Oxidation (C16:3->C16:4), Peroxisomal | O2 + 4,7,10-Hexadecatrienoyl Coenzyme A -> H2O2 + 2,4,7,10-Hexadecatetraenoyl Coenzyme A | peroxisome | - | ACOX1 | 18536048, 17458872
Fatty Acid Beta Oxidation (C16:4->C16:3), Peroxisomal | H+ + NADPH + 2,4,7,10-Hexadecatetraenoyl Coenzyme A -> NADP+ + 3,7,10-Hexadecatrienoyl Coenzyme A | peroxisome | - | DECR2 | 11514237
Isomerization (C16:3), Peroxisomal | 3,7,10-Hexadecatrienoyl Coenzyme A -> 2,7,10-Hexadecatrienoyl Coenzyme A | peroxisome | - | EHHADH or ECI2 | 2303409, 10419495
Fatty Acid Beta Oxidation (C16:3->C14:2), Peroxisomal | CoA + H2O + NAD+ + 2,7,10-Hexadecatrienoyl Coenzyme A -> acetyl-CoA + H+ + NADH + 5,8-Tetradecadienoyl Coenzyme A | peroxisome | - | ACAA1 and EHHADH and HSD17B4 | 20558530
Fatty Acid Beta Oxidation (C14:2->C12:2), Peroxisomal | CoA + H2O + NAD+ + O2 + 5,8-Tetradecadienoyl Coenzyme A -> acetyl-CoA + H+ + H2O2 + NADH + 3,6-Dodecadienoyl Coenzyme A | peroxisome | - | ACAA1 and EHHADH and HSD17B4 and ACOX1 | 20558530
Isomerization (C12:2), Peroxisomal | 3,6-Dodecadienoyl Coenzyme A -> 2,6-Dodecadienoyl Coenzyme A | peroxisome | - | EHHADH or ECI2 | 2303409, 10419495
Fatty Acid Beta Oxidation (C12:2->C10:1), Peroxisomal | CoA + H2O + NAD+ + 2,6-Dodecadienoyl Coenzyme A -> 4-cis-decenoyl-CoA + acetyl-CoA + H+ + NADH | peroxisome | - | ACAA1 and EHHADH and HSD17B4 | 20558530
RE1519X | 4-cis-decenoyl-CoA + FAD <-> 2-trans-4-cis-decadienoyl-CoA + FADH2 | peroxisome | 1.3.99.13 | ACOX3 or ACOX1 | 10407780, 11356167, 8973539
Fatty Acid Beta Oxidation (C10:2->C10:1), Peroxisomal | 2-trans-4-cis-decadienoyl-CoA + H+ + NADPH -> NADP+ + trans-3-decenoyl-CoA | peroxisome | - | DECR2 | 11514237
Fatty Acid Beta Oxidation (C10:1->C10:2), Peroxisomal | 4-cis-decenoyl-CoA + O2 -> 2-trans-4-cis-decadienoyl-CoA + H2O2 | peroxisome | - | ACOX1 | 18536048, 17458872
Beta Oxidation of Long Chain Fatty Acid | (6Z,9Z,12Z,15Z,18Z,21Z)-tetracosahexaenoyl-CoA + CoA + H2O + NAD+ + O2 -> (4Z,7Z,10Z,13Z,16Z,19Z)-docosahexaenoyl-CoA + acetyl-CoA + H+ + H2O2 + NADH | peroxisome | 4.2.1.74 | (ACAA1 and HSD17B4 and ACOX1) or (ACAA1 and EHHADH and ACOX1) | -
Beta Oxidation of Long Chain Fatty Acid | (4Z,7Z,10Z,13Z,16Z,19Z)-docosahexaenoyl-CoA + CoA + H2O + NAD+ -> acetyl-CoA + H+ + NADH + (5Z,8Z,11Z,14Z,17Z)-eicosapentaenoyl-CoA | peroxisome | 4.2.1.74 | (ACAA1 and HSD17B4 and ACOX1) or (ACAA1 and EHHADH and ACOX1) | -
Beta Oxidation of Long Chain Fatty Acid | CoA + H2O + hexacosanoyl-CoA + NAD+ + O2 -> acetyl-CoA + H+ + H2O2 + NADH + tetracosanoyl-CoA | peroxisome | 4.2.1.74 | (ACAA1 and HSD17B4 and ACOX1) or (ACAA1 and EHHADH and ACOX1) | -
Beta Oxidation of Long Chain Fatty Acid | 2 CoA + 2 H2O + 2 NAD+ + 2 O2 + tetracosanoyl-CoA -> 2 acetyl-CoA + eicosanoyl-CoA + 2 H+ + 2 H2O2 + 2 NADH | peroxisome | 4.2.1.74 | (ACAA1 and HSD17B4 and ACOX1) or (ACAA1 and EHHADH and ACOX1) | -
Beta Oxidation of Long Chain Fatty Acid | CoA + eicosanoyl-CoA + H2O + NAD+ + O2 -> acetyl-CoA + H+ + H2O2 + NADH + stearoyl-CoA | peroxisome | 4.2.1.74 | (ACAA1 and HSD17B4 and ACOX1) or (ACAA1 and EHHADH and ACOX1) | -
Beta Oxidation of Long Chain Fatty Acid | CoA + H2O + NAD+ + O2 + stearoyl-CoA -> acetyl-CoA + H+ + H2O2 + NADH + palmitoyl-CoA | peroxisome | 2.3.1.16 | (ACAA1 and HSD17B4 and ACOX1) or (ACAA1 and EHHADH and ACOX1) | -
Beta Oxidation of Long Chain Fatty Acid | 4 CoA + 4 H2O + 4 NAD+ + 4 O2 + palmitoyl-CoA -> 4 acetyl-CoA + 4 H+ + 4 H2O2 + 4 NADH + octanoyl-CoA | peroxisome | 4.2.1.74 | (ACAA1 and HSD17B4 and ACOX1) or (ACAA1 and EHHADH and ACOX1) | -
Palmitoyl Coenzyme A:L-Carnitine O-Palmitoyltransferase | L-carnitine + palmitoyl-CoA <-> CoA + L-palmitoylcarnitine | peroxisome | 2.3.1.21 | CPT1A and CPT2 | 1735445, 1988962, 2355017, 6361812, 7892212
Fatty Acid Beta Oxidation (C16->C14), Peroxisomal | CoA + H2O + NAD+ + O2 + palmitoyl-CoA -> acetyl-CoA + H+ + H2O2 + myristoyl-CoA + NADH | peroxisome | - | ACAA1 and EHHADH and HSD17B4 and ACOX1 | 11411544, 7876265
Fatty Acid Beta Oxidation (C14->C12), Peroxisomal | CoA + H2O + myristoyl-CoA + NAD+ + O2 -> acetyl-CoA + H+ + H2O2 + lauroyl-CoA + NADH | peroxisome | - | ACAA1 and EHHADH and HSD17B4 and ACOX1 | 11411544
Fatty Acid Beta Oxidation (C12->C10), Peroxisomal | CoA + H2O + lauroyl-CoA + NAD+ + O2 -> acetyl-CoA + decanoyl-CoA + H+ + H2O2 + NADH | peroxisome | - | ACAA1 and EHHADH and HSD17B4 and ACOX1 | 11411544
Fatty Acid Beta Oxidation (C10->C8), Peroxisomal | CoA + decanoyl-CoA + H2O + NAD+ + O2 -> acetyl-CoA + H+ + H2O2 + NADH + octanoyl-CoA | peroxisome | - | ACAA1 and EHHADH and HSD17B4 and ACOX1 | 11411544
Fatty Acid Beta Oxidation (C24->C22), Peroxisomal | CoA + H2O + NAD+ + O2 + tetracosanoyl-CoA -> acetyl-CoA + docosanoyl-CoA + H+ + H2O2 + NADH | peroxisome | - | ACAA1 and EHHADH and HSD17B4 and ACOX1 | -
Fatty Acid Beta Oxidation (C22->C20), Peroxisomal | CoA + docosanoyl-CoA + H2O + NAD+ + O2 -> acetyl-CoA + eicosanoyl-CoA + H+ + H2O2 + NADH | peroxisome | - | ACAA1 and EHHADH and HSD17B4 and ACOX1 | 11124748
Heptadecanoate Transport into the Mitochondria | heptadecanoylcarnitine [cytosol] <-> heptadecanoylcarnitine [mitochondria] | several | 1.1.1.88 | SLC25A20 | 14598172
Lecithin-Cholesterol Acyltransferase | cholesterol + PC-LD pool -> cholesterol-ester pool + 2-lysolecithin pool | extracellular | 2.3.1.43 | LCAT | 11435418, 11966470

Subsystem: Fatty acid oxidation